Beta-alanine metabolism in Enterococcus faecalis TX1346
Subsystem of AGORA2 Enterococcus faecalis TX1346, a genome-scale metabolic model of Enterococcus faecalis TX1346, version 2.01. It holds 5 reactions and 10 genes.

- 4-Aminobutanal + H2O + NAD+ → 4-Aminobutanoate + 2 H+ + NADH in the cytosol. Aminobutyraldehyde Dehydrogenase (EC 1.2.1.-, 1.2.1.19, 1.2.1.3), encoded by (WP_002357511.1 or WP_002361555.1) or (HMPREF9519_RS14275 or WP_002396104.1). Rhea 19108; KEGG R02549; MetaNetX MNXR95191.
- 4-Aminobutanal + H2O + NADP+ ⇌ 4-Aminobutanoate + 2 H+ + NADPH in the cytosol. 4-Aminobutyraldehyde:nad[c]+ oxidoreductase (EC 1.2.1.3), encoded by WP_002357511.1 or WP_002361555.1. MetaNetX MNXR14923.
- beta-Aminopropion aldehyde + H2O + NAD+ → beta-alanine + 2 H+ + NADH in the cytosol. Beta-Aminopropion Aldehyde:NAD+ Oxidoreductase, encoded by WP_002361555.1 or WP_002357511.1. MetaNetX MNXR95891.
- beta-Alanopine + H2O + NAD+ ⇌ beta-alanine + H+ + NADH + Pyruvate in the cytosol. N-(D-1-carboxyethyl)-beta-alanine:NAD+ oxidoreductase(beta-alanine-forming), encoded by WP_002360302.1 or HMPREF9519_RS16375.
- H2O + N-Acetyl-beta-alanine ⇌ Acetate + beta-alanine in the cytosol. N-Acetyl-beta-alanine amidohydrolase, encoded by WP_002357814.1 or WP_002395656.1 or HMPREF9519_RS06100 or HMPREF9519_RS10790.